Lipopolysaccharide biosynthesis in Bifidobacterium boum DSM 20432
Subsystem of AGORA 1.03 Bifidobacterium boum DSM 20432, a genome-scale metabolic model of Bifidobacterium boum DSM 20432. It holds 30 reactions and 5 genes.

1. Glucosyltransferase IV, reversible
   phosphate + Sucrose <-> D-Fructose + D-Glucose 1-phosphate  (cytosol)
   Genes: g.239935.CDS.1365 or g.239935.CDS.1380

2. 3-Deoxy-D-manno-octulosonate synthase
   D-Arabinose + pyruvate -> 3-Deoxy-D-manno-2-octulosonate  (cytosol)
   Genes: unknown gene

3. 3-deoxy-manno-octulosonate cytidylyltransferase, EC 2.7.7.38
   CTP + 3-Deoxy-D-manno-2-octulosonate -> CMP-3-deoxy-D-manno-octulosonate + Diphosphate  (cytosol)
   Genes: g.239935.CDS.714

4. 3-deoxy-D-manno-octulosonic acid transferase
   CMP-3-deoxy-D-manno-octulosonate + KDO-lipid IV(A) <-> CMP + H+ + KDO(2)-lipid IV(A)  (cytosol)
   Genes: unknown gene

5. Endotoxin Synthesis (lauroyl transferase), EC 2.3.1.241
   Dodecanoyl-ACP (n-C12:0ACP) + KDO(2)-lipid IV(A) -> acyl carrier protein + KDO(2)-lipid IV(A) with laurate  (cytosol)
   Genes: g.239935.CDS.452

6. Endotoxin Synthesis (myristoyl transferase), EC 2.3.1.243
   KDO(2)-lipid IV(A) with laurate + Myristoyl-ACP (n-C14:0ACP) -> acyl carrier protein + KDO(2)-lipid (A)  (cytosol)
   Genes: unknown gene

7. heptosyltransferase I (LPS core synthesis), EC 2.4
   ADP-L-glycero-D-manno-heptose + KDO(2)-lipid (A) -> ADP + H+ + heptosyl-kdo2-lipidA  (cytosol)
   Genes: unknown gene

8. heptosyltransferase II (LPS core synthesis), EC 2
   ADP-L-glycero-D-manno-heptose + heptosyl-kdo2-lipidA -> ADP + H+ + heptosyl-heptosyl-kdo2-lipidA  (cytosol)
   Genes: unknown gene

9. LPS heptose kinase I (LPS core synthesis)
   ATP + heptosyl-heptosyl-kdo2-lipidA -> ADP + H+ + phospho-heptosyl-heptosyl-kdo2-lipidA  (cytosol)
   Genes: unknown gene

10. heptosyltransferase III (LPS core synthesis)
   ADP-L-glycero-D-manno-heptose + phospho-heptosyl-heptosyl-kdo2-lipidA -> ADP + H+ + heptosyl-phospho-heptosyl-heptosyl-kdo2-lipidA  (cytosol)
   Genes: unknown gene

11. LPS heptose kinase II (LPS core synthesis)
   ATP + heptosyl-phospho-heptosyl-heptosyl-kdo2-lipidA -> ADP + H+ + phospho-heptosyl-phospho-heptosyl-heptosyl-kdo2-lipidA  (cytosol)
   Genes: unknown gene

12. 3-deoxy-D-manno-octulosonic acid transferase III (LPS core biosynthesis)
   CMP-3-deoxy-D-manno-octulosonate + phospho-heptosyl-phospho-heptosyl-heptosyl-kdo2-lipidA -> CMP + H+ + kdo-phospho-heptosyl-phospho-heptosyl-heptosyl-kdo2-lipidA  (cytosol)
   Genes: unknown gene

13. rhamnosyltransferase I (LPS core biosynthesis)
   dTDP-L-rhamnose + kdo-phospho-heptosyl-phospho-heptosyl-heptosyl-kdo2-lipidA -> dTDP + H+ + inner core oligosaccharide lipid A (E coli)  (cytosol)
   Genes: unknown gene

14. glucosyltransferase I (LPS core synthesis)
   inner core oligosaccharide lipid A (E coli) + UDPglucose -> glucosyl-inner core oligosaccharide lipid A + H+ + UDP  (cytosol)
   Genes: unknown gene

15. galactosyltransferase I (LPS core synthesis)
   glucosyl-inner core oligosaccharide lipid A + UDPglucose -> galactosyl-glucosyl-inner core oligosaccharide lipid A + H+ + UDP  (cytosol)
   Genes: unknown gene

16. glucosyltransferase II (LPS core synthesis)
   galactosyl-glucosyl-inner core oligosaccharide lipid A + UDPglucose -> glucosyl-galactosyl-glucosyl-inner core oligosaccharide lipid A + H+ + UDP  (cytosol)
   Genes: unknown gene

17. glucosyltransferase III (LPS core synthesis)
   glucosyl-galactosyl-glucosyl-inner core oligosaccharide lipid A + UDPglucose -> glucosyl-glucosyl-galactosyl-glucosyl-inner core oligosaccharide lipid A + H+ + UDP  (cytosol)
   Genes: unknown gene

18. heptosyltransferase IV (LPS core synthesis), EC 2.4.1.56
   ADP-L-glycero-D-manno-heptose + glucosyl-glucosyl-galactosyl-glucosyl-inner core oligosaccharide lipid A -> ADP + core oligosaccharide lipid A + H+  (cytosol)
   Genes: unknown gene

19. 3-deoxy-D-manno-octulosonic acid transferase, EC 2.4.99.12
   CMP-3-deoxy-D-manno-octulosonate + 2,3,23-Tetrakis(beta-hydroxymyristoyl)-D-glucosaminyl-1,6-beta-D-glucosamine 1,4-bisphosphate -> CMP + H+ + KDO-lipid IV(A)  (cytosol)
   Genes: unknown gene

20. sedoheptulose 7-phosphate isomerase (reversible)
   Sedoheptulose 7-phosphate <-> D-Glycero-D-manno-heptose 7-phosphate  (cytosol)
   Genes: unknown gene

21. D-glycero-D-manno-heptose 7-phosphate kinase
   ATP + D-Glycero-D-manno-heptose 7-phosphate -> ADP + D-Glycero-D-manno-heptose 1,7-bisphosphate + H+  (cytosol)
   Genes: unknown gene

22. D-glycero-D-manno-heptose 1,7-bisphosphate phosphatase
   D-Glycero-D-manno-heptose 1,7-bisphosphate + H2O -> D-Glycero-D-manno-heptose 1-phosphate + phosphate  (cytosol)
   Genes: unknown gene

23. D-glycero-D-manno-hepose 1-phosphate adenyltransferase, EC 2.7.7.70
   ATP + D-Glycero-D-manno-heptose 1-phosphate + H+ -> ADP-D-glycero-D-manno-heptose + Diphosphate  (cytosol)
   Genes: unknown gene

24. ADP-D-glycero-D-manno-heptose epimerase, EC 5.1.3.20
   ADP-D-glycero-D-manno-heptose -> ADP-L-glycero-D-manno-heptose  (cytosol)
   Genes: unknown gene

25. dTDP-4-dehydrorhamnose reductase, reversible
   dTDP-4-dehydro-6-deoxy-L-mannose(2-) + H+ + NADPH <-> dTDP-L-rhamnose + NADP+  (cytosol)
   Genes: g.239935.CDS.239 or g.239935.CDS.239

26. UDP-3-O-acetylglucosamine deacetylase, EC 3.5.1.108
   H2O + UDP-3-O-(3-hydroxytetradecanoyl)-N-acetylglucosamine -> acetate + UDP-3-O-(3-hydroxytetradecanoyl)-D-glucosamine  (cytosol)
   Genes: unknown gene

27. UDP-3-O-(3-hydroxymyristoyl)glucosamine acyltransferase, EC 2.3.1.191
   (R)-3-Hydroxytetradecanoyl-[acyl-carrier protein] + UDP-3-O-(3-hydroxytetradecanoyl)-D-glucosamine -> acyl carrier protein + H+ + UDP-2,3-bis(3-hydroxytetradecanoyl)glucosamine  (cytosol)
   Genes: unknown gene

28. Lipid A disaccaride synthase, EC 2.4.1.182
   2,3-Bis(3-hydroxytetradecanoyl)-beta-D-glucosaminyl 1-phosphate + UDP-2,3-bis(3-hydroxytetradecanoyl)glucosamine -> H+ + Lipid A Disaccharide + UDP  (cytosol)
   Genes: unknown gene

29. Tetraacyldisaccharide 4kinase, EC 2.7.1.130
   ATP + Lipid A Disaccharide -> ADP + H+ + 2,3,23-Tetrakis(beta-hydroxymyristoyl)-D-glucosaminyl-1,6-beta-D-glucosamine 1,4-bisphosphate  (cytosol)
   Genes: unknown gene

30. UDP-sugar hydrolase, EC 3.6.1.54
   H2O + UDP-2,3-bis(3-hydroxytetradecanoyl)glucosamine -> 2 H+ + 2,3-Bis(3-hydroxytetradecanoyl)-beta-D-glucosaminyl 1-phosphate + UMP  (cytosol)
   Genes: unknown gene